One subsystem of Path2Models BMID000000141652, a genome-scale metabolic model of Nitrobacter hamburgensis (strain X14 / DSM 10229): 12 reactions and 15 genes.
The model assigns no subsystems; reactions are grouped by the KEGG pathway of their KEGG reaction, so a group may be only a fragment of its pathway. Arrows are two-way because the pipeline did not curate directions.

- 2 H(+) + 3 H2O + 3 NADP(+) + hydrogen selenide ⇌ 5 H(+) + selenous acid + 3 NADPH in the intracellular. Hydrogen selenide:NADP+ oxidoreductase (EC 1.8.1.2, 1.8.1.9), encoded by Nham_1321 or Nham_2880.
- H(+) + selenous acid + 4 glutathione ⇌ glutathione disulfide(2-) + 3 H2O + selenodiglutathione(2-) in the intracellular. R09367, no gene assigned.
- H(+) + L-alanine zwitterion + an oxidized electron acceptor + hydrogen selenide ⇌ AH2 + L-selenocysteine zwitterion in the intracellular. L-selenocysteine selenide-lyase (L-alanine-forming) (EC 4.4.1.16), encoded by Nham_2325 or MetaCyc_GHP7_2365_MONOMER.
- H(+) + O-phosphonato-L-homoserine(2-) + L-selenocysteine zwitterion ⇌ H(+) + L-selenocystathionine + phosphate in the intracellular. O-phosphorylhomoserine:selenocysteine Se-(3-amino-3-carboxypropyl)transferase (EC 2.5.1.-, 2.5.1.48), encoded by Nham_0684.
- H(+) + L-selenocystathionine + succinate(2-) ⇌ L-selenocysteine zwitterion + O-succinyl-L-homoserinate(1-) in the intracellular. O4-succinyl-L-homoserine:L-selenocysteine Se-(3-amino-3-carboxypropyl)transferase (EC 2.5.1.48), encoded by Nham_0684.
- 2 H(+) + NH4(+) + pyruvate + selenohomocysteine ⇌ 2 H(+) + L-selenocystathionine + H2O in the intracellular. Selenocystathionine L-homocysteine-lyase (deaminating) (EC 4.4.1.8), encoded by Nham_2072 or MetaCyc_GHP7_2103_MONOMER.
- 2 H(+) + selenic acid + ATP ⇌ 2 H(+) + diphosphate(3-) + adenosine 5'-phosphoselenate in the intracellular. ATP:selenate adenylyltransferase (EC 2.7.7.4), encoded by Nham_3563 or Nham_3564 or MetaCyc_GHP7_3619_MONOMER.
- diphosphate(3-) + AMP + Sem-tRNA(Met) ⇌ L-selenomethionine + ATP + tRNA(Met) in the intracellular. Selenomethionine:tRNAMet ligase (AMP-forming) (EC 6.1.1.10), encoded by Nham_2008.
- NH4(+) + 2-oxobutanoate + methylselenol ⇌ L-selenomethionine + H2O in the intracellular. Selenomethionine methanethiol-lyase (deaminating) (EC 4.4.1.1, 4.4.1.11), encoded by Nham_1875.
- 5 H(+) + L-selenomethionine + tetrahydropteroyltri-L-glutamate(4-) ⇌ 5 H(+) + selenohomocysteine + 5-methyltetrahydropteroyltri-L-glutamate(4-) in the intracellular. 5-methyltetrahydropteroyltri-L-glutamate:L-selenohomocysteine Se-methyltransferase (EC 2.1.1.13, 2.1.1.14), encoded by Nham_0363 or Nham_3661 or MetaCyc_GHP7_3718_MONOMER.
- H2O + Se-methyl-L-selenocysteine zwitterion ⇌ NH4(+) + pyruvate + methylselenol in the intracellular. Se-methyl-L-selenocysteine methaneselenol-lyase (deaminating; pyruvate-forming) (EC 4.4.1.16), encoded by Nham_2325.
- 2 H2O + 2 NADP(+) + methylselenol ⇌ 2 H(+) + Methylselenic acid + 2 NADPH in the intracellular. methaneselenol:NADP+ oxidoreductase (EC 1.8.1.9), encoded by Nham_1321 or Nham_2880.

Genes: Nham_1321, Nham_2880, Nham_1875, Nham_2008, Nham_0684, Nham_2325, MetaCyc_GHP7_2365_MONOMER, Nham_3563, Nham_3564, MetaCyc_GHP7_3619_MONOMER, Nham_2072, MetaCyc_GHP7_2103_MONOMER, Nham_0363, Nham_3661, MetaCyc_GHP7_3718_MONOMER

Subsystem: Selenocompound metabolism